Alanine and aspartate metabolism in Salmonella enterica subsp enterica serovar Agona str 26 F 98
Subsystem of AGORA2 Salmonella enterica subsp enterica serovar Agona str 26 F 98, a genome-scale metabolic model of Salmonella enterica subsp enterica serovar Agona str 26 F 98, version 2.01. It holds 12 reactions and 18 genes.

- L-alanine <=> D-alanine in the cytosol. Alanine Racemase (EC 5.1.1.1), encoded by 1265681.3.336.peg or 1265681.3.1327.peg.
- 2 D-alanine + ATP => ADP + D-Alanyl-D-alanine + H+ + phosphate in the cytosol. D-alanine--D-alanine ligase (EC 6.3.2.4), no gene assigned.
- D-alanine + FAD + H2O => FADH2 + Ammonium + Pyruvate in the cytosol. D-Amino acid dehydrogenase (EC 1.4.99.1), encoded by WP_001266935.1 or SA26_RS08915.
- N-acetyl-L-aspartate(2-) + H2O => Acetate + L-aspartate in the cytosol. N-Acetyl-L-Aspartate Amidohydrolase (EC 3.5.1.15), encoded by SA26_RS10790.
- L-aspartate + ATP + L-citrulline => AMP + N(omega)-(L-Arginino)succinate + H+ + Diphosphate in the cytosol. Argininosuccinate Synthase (EC 6.3.4.5), encoded by 1265681.3.39_23.peg.
- N(omega)-(L-Arginino)succinate <=> L-arginine + Fumarate in the cytosol. Argininosuccinate Lyase (EC 4.3.2.1), encoded by 1265681.3.848_25.peg or 1265681.3.929_26.peg.
- L-aspartate + ATP + L-glutamine + H2O => AMP + L-asparagine + L-glutamate + H+ + Diphosphate in the cytosol. Asparagine Synthase (Glutamine-Hydrolysing) (EC 6.3.5.4), encoded by 1265681.3.4606_11.peg.
- L-aspartate + ATP + Ammonium <=> ADP + L-asparagine + H+ + phosphate in the cytosol. L Aspartate ammonia ligase ADP forming, encoded by WP_000442833.1 or SA26_RS16400.
- L-asparagine + H2O => L-aspartate + Ammonium in the cytosol. L-Asparagine Amidohydrolase / Cyanoamino Acid Metabolism / Nitrogen Metabolism Ec:3.5.1.1 Ec:3.5.1.38, encoded by 1265681.3.3805_15.peg or 1265681.3.3935_15.peg or 1265681.3.636_16.peg.
- L-aspartate + ATP + Ammonium => AMP + L-asparagine + H+ + Diphosphate in the cytosol. asparagine synthetase (EC 6.3.1.1), encoded by 1265681.3.4148.peg.
- L-aspartate => Fumarate + Ammonium in the cytosol. L-aspartase (EC 4.3.1.1), encoded by SA26_RS15975 or WP_000069440.1.
- 2-Oxoglutarate + L-aspartate <=> L-glutamate + Oxaloacetate in the cytosol. Aspartate Transaminase (EC 2.6.1.1), encoded by 1265681.3.2072.peg.

Genes: 1265681.3.336.peg, 1265681.3.1327.peg, 1265681.3.848_25.peg, 1265681.3.929_26.peg, 1265681.3.39_23.peg, 1265681.3.4606_11.peg, 1265681.3.4148.peg, WP_000442833.1, SA26_RS16400, SA26_RS15975, WP_000069440.1, 1265681.3.2072.peg, WP_001266935.1, SA26_RS08915, SA26_RS10790, 1265681.3.3805_15.peg, 1265681.3.3935_15.peg, 1265681.3.636_16.peg